# Glycerophospholipid metabolism - Pandoraea pnomenusa
KEGG pathway prb00564
Organism: Pandoraea pnomenusa (Prokaryotes > Bacteria > Betaproteobacteria > Pandoraea)
Genes are placed on KEGG's reference pathway by orthology. The organism may not use every step.
Class: Metabolism > Lipid metabolism

Phosphatidylethanolamine (PE) biosynthesis, PA => PS => PE (module M00093, complete in this genome):
(1) Phosphatidate => CDP-diacylglycerol. CTP + Phosphatidate <=> Diphosphate + CDP-diacylglycerol (R01799, EC 2.7.7.41). Catalysed by phosphatidate cytidylyltransferase: X636_21830.
(2) CDP-diacylglycerol => Phosphatidylserine. CDP-diacylglycerol + L-Serine <=> CMP + Phosphatidylserine (R01800, EC 2.7.8.8). Catalysed by CDP-diacylglycerol---serine O-phosphatidyltransferase: X636_00625.
(3) Phosphatidylserine => Phosphatidylethanolamine. Phosphatidylserine <=> Phosphatidylethanolamine + CO2 (R02055, EC 4.1.1.65). Catalysed by phosphatidylserine decarboxylase: X636_00630, X636_17535, X636_23375.

Further reactions:
* Phosphatidylcholine => Phosphatidate. Phosphatidylcholine + H2O <=> Phosphatidate + Choline (R01310, EC 3.1.4.4). Catalysed by phospholipase D1/2: X636_23710.
* sn-Glycero-3-phosphocholine => sn-Glycerol 3-phosphate + Choline. sn-Glycero-3-phosphocholine + H2O <=> Choline + sn-Glycerol 3-phosphate (R01030, EC 3.1.4.46). Catalysed by glycerophosphoryl diester phosphodiesterase: X636_04670.
* sn-Glycerol 3-phosphate <=> Glycerone phosphate. sn-Glycerol 3-phosphate + NAD+ <=> Glycerone phosphate + NADH + H+ (R00842, EC 1.1.1.94). Catalysed by glycerol-3-phosphate dehydrogenase (NAD(P)+): X636_12965.
* 1-Acyl-sn-glycerol 3-phosphate => Phosphatidate. Phosphatidate + CoA <=> 1-Acyl-sn-glycerol 3-phosphate + Acyl-CoA (R02241, EC 2.3.1.51). Catalysed by 1-acyl-sn-glycerol-3-phosphate acyltransferase: X636_06700, X636_07005.
* sn-Glycerol 3-phosphate <=> Glycerone phosphate. sn-Glycerol 3-phosphate + NADP+ <=> Glycerone phosphate + NADPH + H+ (R00844, EC 1.1.1.94). Catalysed by glycerol-3-phosphate dehydrogenase (NAD(P)+): X636_12965.
* sn-Glycerol 3-phosphate <=> Glycerone phosphate. sn-Glycerol 3-phosphate + FAD <=> Glycerone phosphate + FADH2 (R00848, EC 1.1.5.3). Catalysed by glycerol-3-phosphate dehydrogenase: X636_01240.
* sn-Glycerol 3-phosphate => 1-Acyl-sn-glycerol 3-phosphate. Acyl phosphate + sn-Glycerol 3-phosphate <=> 1-Acyl-sn-glycerol 3-phosphate + Orthophosphate (R12241, EC 2.3.1.275). Catalysed by acyl phosphate:glycerol-3-phosphate acyltransferase: X636_05305.
* Phosphatidylethanolamine => Phosphatidate. Phosphatidylethanolamine + H2O <=> Ethanolamine + Phosphatidate (R02051, EC 3.1.4.4). Catalysed by phospholipase D1/2: X636_23710.
* sn-Glycero-3-phosphoethanolamine => Ethanolamine + sn-Glycerol 3-phosphate. sn-Glycero-3-phosphoethanolamine + H2O <=> Ethanolamine + sn-Glycerol 3-phosphate (R01470, EC 3.1.4.46). Catalysed by glycerophosphoryl diester phosphodiesterase: X636_04670.
* CDP-diacylglycerol => Phosphatidylglycerophosphate. CDP-diacylglycerol + sn-Glycerol 3-phosphate <=> CMP + Phosphatidylglycerophosphate (R01801, EC 2.7.8.5). Catalysed by CDP-diacylglycerol---glycerol-3-phosphate 3-phosphatidyltransferase: X636_05925.
* Phosphatidylglycerophosphate => Phosphatidylglycerol. Phosphatidylglycerophosphate + H2O <=> Phosphatidylglycerol + Orthophosphate (R02029, EC 3.1.3.27). Catalysed by phosphatidylglycerophosphatase A: X636_07205.
* Phosphatidylglycerol => Cardiolipin. 2 Phosphatidylglycerol <=> Cardiolipin + Glycerol (R07390, EC 2.7.8.-). Catalysed by cardiolipin synthase A/B: X636_14505, X636_21730.
* Phosphatidylglycerol => Cardiolipin. Phosphatidylglycerol + Phosphatidylethanolamine <=> Cardiolipin + Ethanolamine (R11062, EC 2.7.8.-). Catalysed by cardiolipin synthase C: X636_09255.

Modules complete in this genome:
* Phosphatidylethanolamine (PE) biosynthesis, PA => PS => PE (M00093)
